AGORA2 Acinetobacter sp RUH2624, a genome-scale metabolic model of Acinetobacter sp RUH2624: subsystems with one or two reactions

- 1-Hydroxy-2-naphthoate + 2 H+ + NADH + O2 → 1,2-Naphthalenediol + CO2 + H2O + NAD+ in the cytosol. Salicylate hydroxylase (EC 1.14.13.1), encoded by HMPREF0014_RS20490.
- H+ + NADH + O2 + Salicylic acid, o-Hydroxybenzoic acid → Catechol + CO2 + H2O + NAD+ in the cytosol. salicylate,NADH:oxygen oxidoreductase (1-hydroxylating, decarboxylating) (EC 1.14.13.1), encoded by HMPREF0014_RS20490.
Subsystem: Polycyclic aromatic hydrocarbon degradation

- 3-hydroxypropanoyl-CoA(4-) ⇌ H2O + acryloyl-CoA(4-) in the cytosol. 3-Hydroxypropionyl-CoA hydro-lyase, encoded by HMPREF0014_RS21775 or HMPREF0014_RS16455 or HMPREF0014_RS09985 or HMPREF0014_RS22360 or HMPREF0014_RS23750 or HMPREF0014_RS07805.
Subsystem: Carbon fixation pathways in prokaryotes

- 4-nitrophenyl phosphate(2-) + H2O → H+ + phosphate + 4-Hydroxynitrobenzene, p-Nitrophenol in the cytosol. 4-Nitrophenyl phosphate phosphohydrolase (EC 3.1.3.1, 3.1.3.2, 3.1.3.41), encoded by HMPREF0014_RS22920.
Subsystem: Aminobenzoate degradation

- (2-Aminoethyl)phosphonate + Pyruvate → L-alanine + Phosphonoacetaldehyde in the cytosol. 2 aminoethylphosphonate pyruvate transaminase (EC 2.6.1.37), encoded by HMPREF0014_RS09955.
Subsystem: Phosphonate and phosphinate metabolism

- L-Arabinonate ⇌ 2-Dehydro-3-deoxy-L-pentonate + H2O in the cytosol. L-Arabinonate hydro-lyase (EC 4.2.1.25), encoded by HMPREF0014_RS12455.
Subsystem: Ascorbate and aldarate metabolism

- dTTP + D-Glucose 1-phosphate + H+ → dTDP-glucose(2-) + Diphosphate in the cytosol. Glucose-1-Phosphate Thymidylyltransferase (EC 2.7.7.24), no gene assigned.
- dTDP-glucose(2-) → dTDP-4-dehydro-6-deoxy-alpha-D-glucose(2-) + H2O in the cytosol. DTDPglucose 4, 6-Dehydratase (EC 4.2.1.46), no gene assigned.
Subsystem: Nucleotide sugar metabolism

- D-Glucose 1-phosphate + H+ + UTP ⇌ Diphosphate + UDPglucose in the cytosol. UTP-Glucose-1-Phosphate Uridylyltransferase (EC 2.7.7.9), encoded by HMPREF0014_RS21540.
- UDPglucose ⇌ UDP-D-galactose(2-) in the cytosol. UDPglucose 4-Epimerase (EC 5.1.3.2), encoded by HMPREF0014_RS13235 or HMPREF0014_RS21555.
Subsystem: Galactose metabolism

- L-Glutamyl-tRNA(Glu) + H+ + NADPH → L-Glutamate 1-semialdehyde + NADP+ + tRNA (Glu) in the cytosol. glutamyl-tRNA reductase (EC 1.2.1.70), encoded by HMPREF0014_RS07250.
- ATP + L-glutamate + tRNA (Glu) → AMP + L-Glutamyl-tRNA(Glu) + Diphosphate in the cytosol. Glutamyl-tRNA synthetase (EC 6.1.1.17), encoded by HMPREF0014_RS19715.
Subsystem: tRNA Charging

- CO2 + H2O ⇌ H+ + Bicarbonate in the cytosol. Carboxylic Acid Dissociation (EC 4.2.1.1), encoded by HMPREF0014_RS19815 or HMPREF0014_RS08020.
Subsystem: Miscellaneous

- H2O + Isochorismate → 2,3-Dihydro-2,3-dihydroxybenzoate + Pyruvate in the cytosol. isochorismatase (EC 3.3.2.1), encoded by HMPREF0014_RS20260 or HMPREF0014_RS13920.
Subsystem: Biosynthesis of siderophore group nonribosomal peptides

- H+ + Indolepyruvate ⇌ CO2 + indol-3-ylacetaldehyde in the cytosol. Indole-3-pyruvate decarboxylase (EC 4.1.1.43, 4.1.1.74), encoded by HMPREF0014_RS15970.
Subsystem: Transport, extracellular

- H2O + Phosphonoacetaldehyde → Acetaldehyde + phosphate in the cytosol. phosphonoacetaldehyde hydrolase (EC 3.11.1.1), encoded by HMPREF0014_RS09960.
Subsystem: Aminophosphonate metabolism

- H2O + Diphosphate → H+ + 2 phosphate in the cytosol. Inorganic Diphosphatase (EC 3.6.1.1), encoded by HMPREF0014_RS24205.
Subsystem: Oxidative phosphorylation

- D-Glucose 6-phosphate + UDPglucose → H+ + alpha,alpha-Trehalose 6-phosphate + UDP in the cytosol. alpha,alpha-trehalose-phosphate synthase (UDP-forming) (EC 2.4.1.15), encoded by HMPREF0014_RS07090.
- H2O + alpha,alpha-Trehalose 6-phosphate → phosphate + Trehalose in the cytosol. trehalose-phosphatase (EC 3.1.3.12), encoded by HMPREF0014_RS07095.
Subsystem: Starch and sucrose metabolism